allOutput (diCenzo-GC/Rhizobium_review_article): Glyoxylate and dicarboxylate metabolism
Organism: an organism or community that the file does not name
3 reactions and 5 genes.
The model file names no subsystems; reactions are grouped by the subsystem or pathway that their identifiers have in BiGG, VMH, KEGG or MetaCyc, so a group may be only a fragment of its pathway.

1. Acetoacetyl-CoA reductase (rxn01453), EC 1.1.1.36
   NADP + (R)-3-Hydroxybutanoyl-CoA ⇌ NADPH + H+ + Acetoacetyl-CoA  (cytosol)
   Genes: smc03878
   Note: PROTEIN_ASSOCIATION:PhbB;KEGG_RID:R01977;PROTEIN_CLASS:1.1.1.36;SUPPORT_LEVEL:Experimental;REFERENCES:Aneja et al 2004

2. Glycolaldehyde oxidoreductase (rxn00979), EC 1.2.1.21
   H2O + NAD + Glycolaldehyde → NADH + 2 H+ + Glycolate  (cytosol)
   Genes: UnknownC
   Note: PROTEIN_ASSOCIATION:UnknownC;KEGG_RID:R01333;PROTEIN_CLASS:1.2.1.21;SUPPORT_LEVEL:;REFERENCES:;This reaction was added to remove the glycolaldehyde product of the rxn02504 reaction.  An anzyme performing this reaction in S. meliloti has not been identified to our knowledge.

3. Catalase (rxn00006), EC 1.11.1.21, 1.11.1.6
   2 H2O2 → 2 H2O + O2  (cytosol)
   Genes: smb20007 or sma2379 or smc00819
   Note: PROTEIN_ASSOCIATION:(KatC or KatB or KatA);KEGG_RID:R00009;PROTEIN_CLASS:1.11.1.6;SUPPORT_LEVEL:Experimental but incomplete;REFERENCES:Ardissone et al 2004;While experimental evidence has shown all of these proteins to have catalase activity, it has not been demonstrated that these are the only catalases in the proteome.

Genes: smc03878, UnknownC, smb20007, sma2379, smc00819